Model Exported from COBRA Toolbox (emilpaulitz/PCM): MetaCyc:methylglyoxal degradation I
Organism: an organism or community that the file does not name
6 reactions and 3 genes.

1. (R)-S-Lactoylglutathione hydrolase
   H2O, water + (R)-S-Lactoylglutathione → Glutathione + 2 H+, proton + (R)-Lactate  (chloroplast)
   Genes: ATTul_0_1G15000

2. (R)-S-Lactoylglutathione hydrolase (reversible)
   Glutathione + 2 H+, proton + (R)-Lactate → H2O, water + (R)-S-Lactoylglutathione  (chloroplast)
   Genes: ATTul_0_1G15000

3. (R)-S-Lactoylglutathione hydrolase
   H2O, water + (R)-S-Lactoylglutathione → Glutathione + 2 H+, proton + (R)-Lactate  (chloroplast)
   Genes: ATTul_0_2G30400

4. (R)-S-Lactoylglutathione hydrolase (reversible)
   Glutathione + 2 H+, proton + (R)-Lactate → H2O, water + (R)-S-Lactoylglutathione  (chloroplast)
   Genes: ATTul_0_2G30400

5. (R)-S-Lactoylglutathione methylglyoxal-lyase (isomerizing)
   (R)-S-Lactoylglutathione → Glutathione + H+, proton + Methylglyoxal  (chloroplast)
   Genes: ATTul_0_1G60110

6. (R)-S-Lactoylglutathione methylglyoxal-lyase (isomerizing) (reversible)
   Glutathione + H+, proton + Methylglyoxal → (R)-S-Lactoylglutathione  (chloroplast)
   Genes: ATTul_0_1G60110